# Cardiolipin Biosynthesis CL(10:0/i-18:0/18:2(9Z,11Z)/a-25:0) (PW183763)

Organism: Homo sapiens
Category: Metabolic

## Description
Cardiolipin (CL) is an important component of the inner mitochondrial membrane where it constitutes about 20% of the total lipid composition. It is essential for the optimal function of numerous enzymes that are involved in mitochondrial energy metabolism (Wikipedia). Cardiolipin biosynthesis occurs mainly in the mitochondria, but there also exists an alternative synthesis route for CDP-diacylglycerol that takes place in the endoplasmic reticulum. This second route may supplement this pathway. All membrane-localized enzymes are coloured dark green in the image. First, dihydroxyacetone phosphate (or glycerone phosphate) from glycolysis is used by the cytosolic enzyme glycerol-3-phosphate dehydrogenase [NAD(+)] to synthesize sn-glycerol 3-phosphate. Second, the mitochondrial outer membrane enzyme glycerol-3-phosphate acyltransferase esterifies an acyl-group to the sn-1 position of sn-glycerol 3-phosphate to form 1-acyl-sn-glycerol 3-phosphate (lysophosphatidic acid or LPA). Third, the enzyme 1-acyl-sn-glycerol-3-phosphate acyltransferase converts LPA into phosphatidic acid (PA or 1,2-diacyl-sn-glycerol 3-phosphate) by esterifying an acyl-group to the sn-2 position of the glycerol backbone. PA is then transferred to the inner mitochondrial membrane to continue cardiolipin synthesis. Fourth, magnesium-dependent phosphatidate cytidylyltransferase catalyzes the conversion of PA into CDP-diacylglycerol. Fifth, CDP-diacylglycerol--glycerol-3-phosphate 3-phosphatidyltransferase synthesizes phosphatidylglycerophosphate (PGP). Sixth, phosphatidylglycerophosphatase and protein-tyrosine phosphatase dephosphorylates PGP to form phosphatidylglycerol (PG). Last, cardiolipin synthase catalyzes the synthesis of cardiolipin by transferring a phosphatidyl group from a second CDP-diacylglycerol to PG. It requires a divalent metal cation cofactor.

## Proteins
Glycerol-3-phosphate dehydrogenase [NAD(+)], cytoplasmic (GPD1, P21695); 1-Acyl-sn-glycerol-3-phosphate acyltransferase epsilon (AGPAT5, Q9NUQ2); Phosphatidate cytidylyltransferase 2 (CDS2, O95674); CDP-diacylglycerol--glycerol-3-phosphate 3-phosphatidyltransferase, mitochondrial (PGS1, Q32NB8); Phosphatidylglycerophosphatase and protein-tyrosine phosphatase 1 (PTPMT1, Q8WUK0); Cardiolipin synthase (CRLS1, Q9UJA2); Glycerol-3-phosphate acyltransferase

## Genes in the diagram
GPAM

## Metabolites
CDP-DG(18:2(9Z,11Z)/a-25:0); Coenzyme A; Cytidine monophosphate; Cytidine triphosphate; Decanoyl-CoA; Dihydroxyacetone phosphate; Glycerol 3-phosphate; Hydrogen Ion; Isooctadecanoyl-CoA; LysoPA(10:0/0:0); NAD; NADH; PA(10:0/i-18:0); PG(16:0/16:0); Phosphate; Pyrophosphate; Water

## Reactions among these elements
1. Dihydroxyacetone phosphate + NADH => Glycerol 3-phosphate + NAD; catalysed by Glycerol-3-phosphate dehydrogenase [NAD(+)], cytoplasmic (GPD1)
2. Decanoyl-CoA + Glycerol 3-phosphate => Coenzyme A + LysoPA(10:0/0:0); catalysed by Glycerol-3-phosphate acyltransferase (GPAM), glycerol-3-phosphate acyltransferase
3. LysoPA(10:0/0:0) + Isooctadecanoyl-CoA => Coenzyme A + PA(10:0/i-18:0); catalysed by 1-Acyl-sn-glycerol-3-phosphate acyltransferase epsilon

## References
PMID 16678169, PMID 21173190, PMID 22409430, PMID 18238778, PMID 16460752